KBase model GCF_001586215.1: Glyoxylate and dicarboxylate metabolism
Organism: Corynebacterium simulans
3 reactions and 7 genes.
The model file names no subsystems; reactions are grouped by the subsystem or pathway that their identifiers have in BiGG, VMH, KEGG or MetaCyc, so a group may be only a fragment of its pathway.

reaction | equation | compartment | EC | gene rule | PMID
rxn05734_c0: aldehyde dehydrogenase (glyoxylate, NAD) | H2O + NAD + Glyoxalate <=> NADH + 2 H+ + Oxalate | cytosol | - | WM42_RS02015 and WM42_RS07155 | -
rxn00006_c0: hydrogen-peroxide:hydrogen-peroxide oxidoreductase | 2 H2O2 => 2 H2O + O2 | cytosol | 1.11.1.21, 1.11.1.6 | WM42_RS05630 | -
rxn00371_c0: Formate:NAD+ oxidoreductase | NAD + Formate => NADH + CO2 | cytosol | 1.17.1.9, 1.2.1.2 | (WM42_RS01955 and WM42_RS01950) or WM42_RS01945 or WM42_RS04515 | -

Genes: WM42_RS02015, WM42_RS07155, WM42_RS05630, WM42_RS01955, WM42_RS01950, WM42_RS01945, WM42_RS04515